O-Antigen repeat unit biosynthesis - Shewanella sp. H8
KEGG pathway sheh00542
Organism: Shewanella sp. H8 (Prokaryotes > Bacteria > other Gammaproteobacteria > Shewanella)
Derived from the reference map by orthology, which does not show that the pathway is active here.
Class: Metabolism > Glycan biosynthesis and metabolism

[Genes]
wecA (ABIS04_05355): (GenBank) UDP-N-acetylglucosamine--undecaprenyl-phosphate N-acetylglucosaminephosphotransferase [K02851; EC 2.7.8.33, 2.7.8.35]
wecA (ABIS04_05360): (GenBank) UDP-N-acetylglucosamine--undecaprenyl-phosphate N-acetylglucosaminephosphotransferase [K02851; EC 2.7.8.33, 2.7.8.35]
